ViNE_precursor (diCenzo-GC/ViNE_Reconstruction): isoflavonoid biosynthesis II
Organism: an organism or community that the file does not name
40 reactions and 5 genes.

1. RXN-7686
   NoduleI_OXYGEN-MOLECULE + NoduleI_2-KETOGLUTARATE + NoduleI_NARINGENIN-CMPD => NoduleI_WATER + NoduleI_CARBON-DIOXIDE + NoduleI_SUC + NoduleI_CPD-431  (C)
   Genes: NoduleI_MtrunA17Chr8g0371931

2. 2-hydroxyisoflavanone synthase
   2 NoduleI_PROTON + 2 NoduleI_NADPH + NoduleI_OXYGEN-MOLECULE + NoduleI_CPD-431 => NoduleI_WATER + 2 NoduleI_NADP + NoduleI_CPD-3161  (C)

3. RXN-3303
   NoduleI_CPD-3161 => NoduleI_WATER + NoduleI_CPD-3141  (C)

4. genistein 4'-O-methyltransferase
   NoduleI_S-ADENOSYLMETHIONINE + NoduleI_CPD-3141 => NoduleI_PROTON + NoduleI_ADENOSYL-HOMO-CYS + NoduleI_BIOCHANIN-A  (C)

5. RXN-1541
   NoduleI_PROTON + NoduleI_NADPH + NoduleI_OXYGEN-MOLECULE + NoduleI_NARINGENIN-CMPD => NoduleI_WATER + NoduleI_NADP + NoduleI_CPD-3161  (C)

6. RXN-5501
   NoduleI_S-ADENOSYLMETHIONINE + NoduleI_CPD-3161 => NoduleI_PROTON + NoduleI_ADENOSYL-HOMO-CYS + NoduleI_CPD-5421  (C)

7. RXN-5502
   NoduleI_CPD-5421 => NoduleI_WATER + NoduleI_BIOCHANIN-A  (C)

8. RXN-7650
   NoduleI_PROTON + NoduleI_NADPH + NoduleI_OXYGEN-MOLECULE + NoduleI_NARINGENIN-CMPD => 2 NoduleI_WATER + NoduleI_NADP + NoduleI_CPD-431  (C)

9. RXN-7686
   NoduleIId_OXYGEN-MOLECULE + NoduleIId_2-KETOGLUTARATE + NoduleIId_NARINGENIN-CMPD => NoduleIId_WATER + NoduleIId_CARBON-DIOXIDE + NoduleIId_SUC + NoduleIId_CPD-431  (C)
   Genes: NoduleIId_MtrunA17Chr8g0371931

10. 2-hydroxyisoflavanone synthase
   2 NoduleIId_PROTON + 2 NoduleIId_NADPH + NoduleIId_OXYGEN-MOLECULE + NoduleIId_CPD-431 => NoduleIId_WATER + 2 NoduleIId_NADP + NoduleIId_CPD-3161  (C)

11. RXN-3303
   NoduleIId_CPD-3161 => NoduleIId_WATER + NoduleIId_CPD-3141  (C)

12. genistein 4'-O-methyltransferase
   NoduleIId_S-ADENOSYLMETHIONINE + NoduleIId_CPD-3141 => NoduleIId_PROTON + NoduleIId_ADENOSYL-HOMO-CYS + NoduleIId_BIOCHANIN-A  (C)

13. RXN-1541
   NoduleIId_PROTON + NoduleIId_NADPH + NoduleIId_OXYGEN-MOLECULE + NoduleIId_NARINGENIN-CMPD => NoduleIId_WATER + NoduleIId_NADP + NoduleIId_CPD-3161  (C)

14. RXN-5501
   NoduleIId_S-ADENOSYLMETHIONINE + NoduleIId_CPD-3161 => NoduleIId_PROTON + NoduleIId_ADENOSYL-HOMO-CYS + NoduleIId_CPD-5421  (C)

15. RXN-5502
   NoduleIId_CPD-5421 => NoduleIId_WATER + NoduleIId_BIOCHANIN-A  (C)

16. RXN-7650
   NoduleIId_PROTON + NoduleIId_NADPH + NoduleIId_OXYGEN-MOLECULE + NoduleIId_NARINGENIN-CMPD => 2 NoduleIId_WATER + NoduleIId_NADP + NoduleIId_CPD-431  (C)

17. RXN-7686
   NoduleIIp_OXYGEN-MOLECULE + NoduleIIp_2-KETOGLUTARATE + NoduleIIp_NARINGENIN-CMPD => NoduleIIp_WATER + NoduleIIp_CARBON-DIOXIDE + NoduleIIp_SUC + NoduleIIp_CPD-431  (C)
   Genes: NoduleIIp_MtrunA17Chr8g0371931

18. 2-hydroxyisoflavanone synthase
   2 NoduleIIp_PROTON + 2 NoduleIIp_NADPH + NoduleIIp_OXYGEN-MOLECULE + NoduleIIp_CPD-431 => NoduleIIp_WATER + 2 NoduleIIp_NADP + NoduleIIp_CPD-3161  (C)

19. RXN-3303
   NoduleIIp_CPD-3161 => NoduleIIp_WATER + NoduleIIp_CPD-3141  (C)

20. genistein 4'-O-methyltransferase
   NoduleIIp_S-ADENOSYLMETHIONINE + NoduleIIp_CPD-3141 => NoduleIIp_PROTON + NoduleIIp_ADENOSYL-HOMO-CYS + NoduleIIp_BIOCHANIN-A  (C)

21. RXN-1541
   NoduleIIp_PROTON + NoduleIIp_NADPH + NoduleIIp_OXYGEN-MOLECULE + NoduleIIp_NARINGENIN-CMPD => NoduleIIp_WATER + NoduleIIp_NADP + NoduleIIp_CPD-3161  (C)

22. RXN-5501
   NoduleIIp_S-ADENOSYLMETHIONINE + NoduleIIp_CPD-3161 => NoduleIIp_PROTON + NoduleIIp_ADENOSYL-HOMO-CYS + NoduleIIp_CPD-5421  (C)

23. RXN-5502
   NoduleIIp_CPD-5421 => NoduleIIp_WATER + NoduleIIp_BIOCHANIN-A  (C)

24. RXN-7650
   NoduleIIp_PROTON + NoduleIIp_NADPH + NoduleIIp_OXYGEN-MOLECULE + NoduleIIp_NARINGENIN-CMPD => 2 NoduleIIp_WATER + NoduleIIp_NADP + NoduleIIp_CPD-431  (C)

25. RXN-7686
   NoduleIZ_OXYGEN-MOLECULE + NoduleIZ_2-KETOGLUTARATE + NoduleIZ_NARINGENIN-CMPD => NoduleIZ_WATER + NoduleIZ_CARBON-DIOXIDE + NoduleIZ_SUC + NoduleIZ_CPD-431  (C)
   Genes: NoduleIZ_MtrunA17Chr8g0371931

26. 2-hydroxyisoflavanone synthase
   2 NoduleIZ_PROTON + 2 NoduleIZ_NADPH + NoduleIZ_OXYGEN-MOLECULE + NoduleIZ_CPD-431 => NoduleIZ_WATER + 2 NoduleIZ_NADP + NoduleIZ_CPD-3161  (C)

27. RXN-3303
   NoduleIZ_CPD-3161 => NoduleIZ_WATER + NoduleIZ_CPD-3141  (C)

28. genistein 4'-O-methyltransferase
   NoduleIZ_S-ADENOSYLMETHIONINE + NoduleIZ_CPD-3141 => NoduleIZ_PROTON + NoduleIZ_ADENOSYL-HOMO-CYS + NoduleIZ_BIOCHANIN-A  (C)

29. RXN-1541
   NoduleIZ_PROTON + NoduleIZ_NADPH + NoduleIZ_OXYGEN-MOLECULE + NoduleIZ_NARINGENIN-CMPD => NoduleIZ_WATER + NoduleIZ_NADP + NoduleIZ_CPD-3161  (C)

30. RXN-5501
   NoduleIZ_S-ADENOSYLMETHIONINE + NoduleIZ_CPD-3161 => NoduleIZ_PROTON + NoduleIZ_ADENOSYL-HOMO-CYS + NoduleIZ_CPD-5421  (C)

31. RXN-5502
   NoduleIZ_CPD-5421 => NoduleIZ_WATER + NoduleIZ_BIOCHANIN-A  (C)

32. RXN-7650
   NoduleIZ_PROTON + NoduleIZ_NADPH + NoduleIZ_OXYGEN-MOLECULE + NoduleIZ_NARINGENIN-CMPD => 2 NoduleIZ_WATER + NoduleIZ_NADP + NoduleIZ_CPD-431  (C)

33. RXN-7686
   NoduleIII_OXYGEN-MOLECULE + NoduleIII_2-KETOGLUTARATE + NoduleIII_NARINGENIN-CMPD => NoduleIII_WATER + NoduleIII_CARBON-DIOXIDE + NoduleIII_SUC + NoduleIII_CPD-431  (C)
   Genes: NoduleIII_MtrunA17Chr8g0371931

34. 2-hydroxyisoflavanone synthase
   2 NoduleIII_PROTON + 2 NoduleIII_NADPH + NoduleIII_OXYGEN-MOLECULE + NoduleIII_CPD-431 => NoduleIII_WATER + 2 NoduleIII_NADP + NoduleIII_CPD-3161  (C)

35. RXN-3303
   NoduleIII_CPD-3161 => NoduleIII_WATER + NoduleIII_CPD-3141  (C)

36. genistein 4'-O-methyltransferase
   NoduleIII_S-ADENOSYLMETHIONINE + NoduleIII_CPD-3141 => NoduleIII_PROTON + NoduleIII_ADENOSYL-HOMO-CYS + NoduleIII_BIOCHANIN-A  (C)

37. RXN-1541
   NoduleIII_PROTON + NoduleIII_NADPH + NoduleIII_OXYGEN-MOLECULE + NoduleIII_NARINGENIN-CMPD => NoduleIII_WATER + NoduleIII_NADP + NoduleIII_CPD-3161  (C)

38. RXN-5501
   NoduleIII_S-ADENOSYLMETHIONINE + NoduleIII_CPD-3161 => NoduleIII_PROTON + NoduleIII_ADENOSYL-HOMO-CYS + NoduleIII_CPD-5421  (C)

39. RXN-5502
   NoduleIII_CPD-5421 => NoduleIII_WATER + NoduleIII_BIOCHANIN-A  (C)

40. RXN-7650
   NoduleIII_PROTON + NoduleIII_NADPH + NoduleIII_OXYGEN-MOLECULE + NoduleIII_NARINGENIN-CMPD => 2 NoduleIII_WATER + NoduleIII_NADP + NoduleIII_CPD-431  (C)